P3_C1 (Mvgnu/glyclact): Aromatic Compounds Degradation, B Ketoadipate pathway
Organism: an organism or community that the file does not name
5 reactions.
The model file names no subsystems; reactions are grouped by the subsystem or pathway that their identifiers have in BiGG, VMH, KEGG or MetaCyc, so a group may be only a fragment of its pathway.

1. Dehydroshikimate dehydratase, EC 4.2.1.118
   3-Dehydroshikimate => 3,4-Dihydroxybenzoate + H2O  (cytosol)
   Rhea 24848, 24849; KEGG R01627; MetaNetX MNXR97453

2. Protocatechuate 3 4 dioxygenase, EC 1.13.11.3
   3,4-Dihydroxybenzoate + O2 => Cis,cis-Butadiene-1,2,4-tricarboxylate + 2 H+  (cytosol)
   Rhea 10084, 10085; KEGG R01631; MetaNetX MNXR102399

3. 3 carboxy cis cis muconate cycloisomerase, EC 5.5.1.2
   Cis,cis-Butadiene-1,2,4-tricarboxylate + H+ => 4-Carboxymuconolactone  (cytosol)
   Rhea 23656, 23657; KEGG R03307; MetaNetX MNXR101765

4. 3-oxoadipate enol-lactone hydrolase, EC 3.1.1.24
   5-Oxo-4,5-dihydrofuran-2-acetate + H2O => 3-Oxoadipate + H+  (cytosol)
   Rhea 10184, 10185; KEGG R02991; MetaNetX MNXR102247

5. 3-oxoadipate CoA-transferase, EC 2.8.3.6
   3-Oxoadipate + Succinyl-CoA => 3-Oxoadipyl-CoA + Succinate  (cytosol)
   Rhea 12048, 12049; KEGG R02990; MetaNetX MNXR94940